Vitamin B2 metabolism in Clostridiaceae nov ERR2230154
Subsystem of AGORA2 Clostridiaceae nov ERR2230154, a genome-scale metabolic model of Clostridiaceae nov ERR2230154, version 2.01. It holds 3 reactions and 3 genes.

reaction | equation | compartment | EC | gene rule | PMID
GTPDPK: GTP diphosphokinase | ATP + GTP => AMP + Guanosine 3-diphosphate 5-triphosphate + H+ | cytosol | 2.7.6.5 | ERR2230154.contigs.RAST.CDS.3250 or ERR2230154.contigs.RAST.CDS.1607 | -
RBFK: Riboflavin Kinase | ATP + Riboflavin => ADP + FMN + H+ | cytosol | 2.7.1.26 | ERR2230154.contigs.RAST.CDS.2104 and ERR2230154.contigs.RAST.CDS.2104 | -
FMNAT: FMN Adenylyltransferase | ATP + FMN + H+ => FAD + Diphosphate | cytosol | 2.7.7.2 | ERR2230154.contigs.RAST.CDS.2104 and ERR2230154.contigs.RAST.CDS.2104 | -